mit1002_core_model (segrelab/GEM-utilities): Reactions with no subsystem
Organism: Alteromonas mediterranea
4 reactions and 4 genes.

1. 2-Acetolactate pyruvate-lyase (carboxylating), EC 2.2.1.6
   ALCTT + TPP ⇌ 2-Hydroxyethyl-ThPP + Pyruvate  (cytosol)
   Genes: fig|314275.5.peg.552 and fig|314275.5.peg.650 and fig|314275.5.peg.553

2. CoreBiomass auto biomass
   1.8225 NADPH + 0.8977 D-Erythrose4-phosphate + 0.5191 Phosphoenolpyruvate + 3.547 NAD + 41.257 H2O + 3.7478 Acetyl-CoA + 41.257 ATP + 2.8328 Pyruvate + 1.496 3-Phosphoglycerate + 1.7867 Oxaloacetate + 0.0709 D-fructose-6-phosphate + 0.8977 ribose-5-phosphate + 0.129 Glyceraldehyde3-phosphate + 1.0789 2-Oxoglutarate + 0.205 D-glucose-6-phosphate → 3.547 NADH + 1.8225 NADP + 41.257 ADP + 3.7478 CoA + 41.257 Phosphate + 46.6265 H+ + Biomass  (cytosol)

3. NADPH:protein-disulfide oxidoreductase, EC 1.8.1.8
   NADP + Protein dithiol ⇌ Protein disulfide + H+ + NADPH  (cytosol)
   Genes: fig|314275.5.peg.3883

4. EnergyProduction auto biomass
   H2O + ATP → ADP + Biomass + Phosphate + H+  (cytosol)

Genes: fig|314275.5.peg.552, fig|314275.5.peg.650, fig|314275.5.peg.553, fig|314275.5.peg.3883